# Monobactam biosynthesis - Campylobacter concisus ATCC 33237
KEGG pathway ccoc00261
Organism: Campylobacter concisus ATCC 33237 (Prokaryotes > Bacteria > Campylobacterota > Campylobacter)
Genes are placed on KEGG's reference pathway by orthology. The organism may not use every step.
Class: Metabolism > Biosynthesis of other secondary metabolites

[Reactions]
* L-Aspartate => 4-Phospho-L-aspartate. ATP + L-Aspartate <=> ADP + 4-Phospho-L-aspartate (R00480, EC 2.7.2.4). Catalysed by aspartate kinase: lysC (CCON33237_1314).
* Sulfate => Adenylyl sulfate. ATP + Sulfate <=> Diphosphate + Adenylyl sulfate (R00529, EC 2.7.7.4). Catalysed by sulfate adenylyltransferase: sat (CCON33237_1233).
* Pyruvate + L-Aspartate 4-semialdehyde => (2S,4S)-4-Hydroxy-2,3,4,5-tetrahydrodipicolinate. L-Aspartate 4-semialdehyde + Pyruvate <=> (2S,4S)-4-Hydroxy-2,3,4,5-tetrahydrodipicolinate + H2O (R10147, EC 4.3.3.7). Catalysed by 4-hydroxy-tetrahydrodipicolinate synthase: dapA (CCON33237_1066).
* (2S,4S)-4-Hydroxy-2,3,4,5-tetrahydrodipicolinate => 2,3,4,5-Tetrahydrodipicolinate. 2,3,4,5-Tetrahydrodipicolinate + NAD+ + H2O <=> (2S,4S)-4-Hydroxy-2,3,4,5-tetrahydrodipicolinate + NADH + H+ (R04198, EC 1.17.1.8). Catalysed by 4-hydroxy-tetrahydrodipicolinate reductase: dapB (CCON33237_0265).
* (2S,4S)-4-Hydroxy-2,3,4,5-tetrahydrodipicolinate => 2,3,4,5-Tetrahydrodipicolinate. 2,3,4,5-Tetrahydrodipicolinate + NADP+ + H2O <=> (2S,4S)-4-Hydroxy-2,3,4,5-tetrahydrodipicolinate + NADPH + H+ (R04199, EC 1.17.1.8). Catalysed by 4-hydroxy-tetrahydrodipicolinate reductase: dapB.

[Other genes on the map]
* asd (CCON33237_0845): aspartate-semialdehyde dehydrogenase [K00133; EC 1.2.1.11]
